One subsystem of AGORA2 Campylobacter jejuni jejuni ICDCCJ07004, a genome-scale metabolic model of Campylobacter jejuni jejuni ICDCCJ07004, version 2.01: 11 reactions and 11 genes.

1. 3-deoxy-D-arabino-heptulosonate 7-phosphate synthetase, EC 4.1.2.15
   D-Erythrose 4-phosphate + H2O + Phosphoenolpyruvate → 2-Dehydro-3-deoxy-D-arabino-heptonate 7-phosphate + phosphate  (cytosol)
   Genes: 6666666.58937.peg.765

2. 3-dehydroquinate synthase, EC 4.2.3.4
   2-Dehydro-3-deoxy-D-arabino-heptonate 7-phosphate → 3-Dehydroquinate + phosphate  (cytosol)
   Genes: 6666666.58937.peg.1143

3. 3-dehydroquinate dehydratase, irreversible, EC 4.2.1.10
   3-Dehydroquinate → 3-Dehydroshikimate + H2O  (cytosol)
   Genes: 6666666.58937.peg.118

4. shikimate dehydrogenase, EC 1.1.1.25
   3-Dehydroshikimate + H+ + NADPH ⇌ NADP+ + Shikimate  (cytosol)
   Genes: 6666666.58937.peg.463

5. shikimate kinase, EC 2.7.1.71
   ATP + Shikimate → ADP + H+ + Shikimate 5-phosphate  (cytosol)
   Genes: 1295400.3.820_1.peg

6. 3-phosphoshikimate 1-carboxyvinyltransferase, EC 2.5.1.19
   Phosphoenolpyruvate + Shikimate 5-phosphate ⇌ 5-O-(1-Carboxyvinyl)-3-phosphoshikimate + phosphate  (cytosol)
   Genes: 1295400.3.310_6.peg

7. chorismate synthase, EC 4.2.3.5
   5-O-(1-Carboxyvinyl)-3-phosphoshikimate → chorismate + phosphate  (cytosol)
   Genes: 1295400.3.395_9.peg

8. chorismate mutase, EC 5.4.99.5
   chorismate → Prephenate  (cytosol)
   Genes: 1295400.3.1103_10_13.peg

9. L-arogenate:2-oxoglutarate aminotransferase, EC 2.6.1.57
   L-Arogenate + Oxaloacetate ⇌ L-aspartate + Prephenate  (cytosol)
   Genes: 1295400.3.1102_17_20.peg or 1295400.3.1102_17_20.peg or 1295400.3.1210_21.peg or 1295400.3.1541_21.peg

10. prephenate dehydratase, EC 4.2.1.51
   H+ + Prephenate → CO2 + H2O + keto-phenylpyruvate  (cytosol)
   Genes: 1295400.3.1103_10_13.peg

11. Phenylalanine Transaminase, EC 2.6.1.1, 2.6.1.42, 2.6.1.5, 2.6.1.57, 2.6.1.58, 2.6.1.9
   2-Oxoglutarate + L-phenylalanine ⇌ L-glutamate + keto-phenylpyruvate  (cytosol)
   Genes: 1295400.3.1102_17_20.peg or 1295400.3.1102_17_20.peg or 1295400.3.1210_21.peg or 1295400.3.1541_21.peg

Genes: 1295400.3.1103_10_13.peg, 1295400.3.395_9.peg, 6666666.58937.peg.765, 6666666.58937.peg.1143, 6666666.58937.peg.118, 1295400.3.1102_17_20.peg, 1295400.3.1210_21.peg, 1295400.3.1541_21.peg, 1295400.3.310_6.peg, 6666666.58937.peg.463, 1295400.3.820_1.peg

Subsystem: Phenylalanine metabolism